AGORA2 Acinetobacter baumannii OIFC098, a genome-scale metabolic model of Acinetobacter baumannii OIFC098: subsystems with one or two reactions

Polycyclic aromatic hydrocarbon degradation
- 1-Hydroxy-2-naphthoate + 2 proton + Nicotinamide adenine dinucleotide - reduced + O2 → 1,2-Naphthalenediol + Carbon dioxide + Water + Nicotinamide adenine dinucleotide in the cytosol. Salicylate hydroxylase (EC 1.14.13.1), encoded by ACIN5098_RS07390.
- proton + Nicotinamide adenine dinucleotide - reduced + O2 + Salicylic acid, o-Hydroxybenzoic acid → Catechol + Carbon dioxide + Water + Nicotinamide adenine dinucleotide in the cytosol. salicylate,NADH:oxygen oxidoreductase (1-hydroxylating, decarboxylating) (EC 1.14.13.1), encoded by ACIN5098_RS07390.

Carbon fixation pathways in prokaryotes
- 3-hydroxypropanoyl-CoA(4-) ⇌ Water + acryloyl-CoA(4-) in the cytosol. 3-Hydroxypropionyl-CoA hydro-lyase, encoded by ACIN5098_RS10325 or ACIN5098_RS21130 or ACIN5098_RS18510 or ACIN5098_RS12040 or ACIN5098_RS15965 or ACIN5098_RS13825.

Aminobenzoate degradation
- 4-nitrophenyl phosphate(2-) + Water → proton + hydrogenphosphate + 4-Hydroxynitrobenzene, p-Nitrophenol in the cytosol. 4-Nitrophenyl phosphate phosphohydrolase (EC 3.1.3.1, 3.1.3.2, 3.1.3.41), encoded by ACIN5098_RS13325.

Phosphonate and phosphinate metabolism
- (2-Aminoethyl)phosphonate + Pyruvate → L-alanine + Phosphonoacetaldehyde in the cytosol. 2 aminoethylphosphonate pyruvate transaminase (EC 2.6.1.37), encoded by ACIN5098_RS18480.

Nucleotide sugar metabolism
- dTTP + D-Glucose 1-phosphate + proton → dTDP-glucose(2-) + Diphosphate in the cytosol. Glucose-1-Phosphate Thymidylyltransferase (EC 2.7.7.24), no gene assigned.
- dTDP-glucose(2-) → dTDP-4-dehydro-6-deoxy-alpha-D-glucose(2-) + Water in the cytosol. DTDPglucose 4, 6-Dehydratase (EC 4.2.1.46), no gene assigned.

Galactose metabolism
- D-Glucose 1-phosphate + proton + UTP ⇌ Diphosphate + UDPglucose in the cytosol. UTP-Glucose-1-Phosphate Uridylyltransferase (EC 2.7.7.9), encoded by ACIN5098_RS15145.
- UDPglucose ⇌ UDP-D-galactose(2-) in the cytosol. UDPglucose 4-Epimerase (EC 5.1.3.2), encoded by ACIN5098_RS15205 or ACIN5098_RS15160 or ACIN5098_RS15130 or ACIN5098_RS04675.

tRNA Charging
- L-Glutamyl-tRNA(Glu) + proton + Nicotinamide adenine dinucleotide phosphate - reduced → L-Glutamate 1-semialdehyde + Nicotinamide adenine dinucleotide phosphate + tRNA (Glu) in the cytosol. glutamyl-tRNA reductase (EC 1.2.1.70), encoded by ACIN5098_RS11225.
- ATP + L-glutamate + tRNA (Glu) → AMP + L-Glutamyl-tRNA(Glu) + Diphosphate in the cytosol. Glutamyl-tRNA synthetase (EC 6.1.1.17), encoded by ACIN5098_RS06630.

Miscellaneous
- Carbon dioxide + Water ⇌ proton + Bicarbonate in the cytosol. Carboxylic Acid Dissociation (EC 4.2.1.1), encoded by ACIN5098_RS11850 or ACIN5098_RS06725.

Biosynthesis of siderophore group nonribosomal peptides
- Water + Isochorismate → 2,3-Dihydro-2,3-dihydroxybenzoate + Pyruvate in the cytosol. isochorismatase (EC 3.3.2.1), encoded by ACIN5098_RS07145.

Transport, extracellular
- proton + Indolepyruvate ⇌ Carbon dioxide + indol-3-ylacetaldehyde in the cytosol. Indole-3-pyruvate decarboxylase (EC 4.1.1.43, 4.1.1.74), encoded by ACIN5098_RS16445.

Aminophosphonate metabolism
- Water + Phosphonoacetaldehyde → Acetaldehyde + hydrogenphosphate in the cytosol. phosphonoacetaldehyde hydrolase (EC 3.11.1.1), encoded by ACIN5098_RS18485.

Oxidative phosphorylation
- Water + Diphosphate → proton + 2 hydrogenphosphate in the cytosol. Inorganic Diphosphatase (EC 3.6.1.1), encoded by ACIN5098_RS21910.

Starch and sucrose metabolism
- D-Glucose 6-phosphate + UDPglucose → proton + alpha,alpha-Trehalose 6-phosphate + UDP in the cytosol. alpha,alpha-trehalose-phosphate synthase (UDP-forming) (EC 2.4.1.15), encoded by ACIN5098_RS11005.
- Water + alpha,alpha-Trehalose 6-phosphate → hydrogenphosphate + Trehalose in the cytosol. trehalose-phosphatase (EC 3.1.3.12), encoded by ACIN5098_RS11010.